# Vancomycin resistance - Erythrobacter sp. KY5
KEGG pathway erk01502
Organism: Erythrobacter sp. KY5 (Prokaryotes > Bacteria > Alphaproteobacteria > Erythrobacter)
Projected from a reference pathway through KEGG orthologs, so not all of it need apply to this organism.
Only part of this genome's gene assignments is listed here.
Class: Human Diseases > Drug resistance: antimicrobial

[Genes]
* CD351_06110: phospho-N-acetylmuramoyl-pentapeptide-transferase [K01000; EC 2.7.8.13]
* alr (CD351_10055): alanine racemase [K01775; EC 5.1.1.1]
* CD351_06140: D-alanine--D-alanine ligase [K01921; EC 6.3.2.4]
* CD351_10660: phosphoribosylglycinamide synthetase [K01921; EC 6.3.2.4]
* CD351_06105: UDP-N-acetylmuramoylalanyl-D-glutamyl-2,6-diaminopimelate--D-alanyl-D-alanine ligase [K01929; EC 6.3.2.10]
* murG (CD351_06125): undecaprenyldiphospho-muramoylpentapeptide beta-N-acetylglucosaminyltransferase [K02563; EC 2.4.1.227]
